Transport in Limosilactobacillus reuteri
Subsystem of Lactobacillus reuteri strain KLR3002 (Tjmoutinho/Lactobacillus), a genome-scale metabolic model of Limosilactobacillus reuteri. It holds 102 reactions and 68 genes.
The model file names no subsystems; reactions are grouped by the subsystem or pathway that their identifiers have in BiGG, VMH, KEGG or MetaCyc, so a group may be only a fragment of its pathway.

1. hydrogenase (ubiquinone-8: 2 protons) (rxn10118_c), EC 1.18.99.1
   2 H+ [cytosol] + H2 [cytosol] + Ubiquinone-8 [cytosol] => 2 H+ [extracellular] + Ubiquinol-8 [cytosol]
   Genes: 1598_._299_._peg_._941

2. L-methionine R-oxide transport via ABC system (rxn05614_c)
   H2O [cytosol] + ATP [cytosol] + L-methionine R-oxide [extracellular] => ADP [cytosol] + Phosphate [cytosol] + H+ [cytosol] + L-methionine R-oxide [cytosol]
   Genes: (1598_._299_._peg_._1043 or 1598_._299_._peg_._1217 or 1598_._299_._peg_._1706) and 1598_._299_._peg_._1219

3. Lead (Pb+2) ABC transporter (rxn10344_c)
   H2O [cytosol] + ATP [cytosol] + Pb [cytosol] => ADP [cytosol] + Phosphate [cytosol] + H+ [cytosol] + Pb [extracellular]
   Genes: 1598_._299_._peg_._1083 or 1598_._299_._peg_._1231 or 1598_._299_._peg_._1809 or 1598_._299_._peg_._204 or 1598_._299_._peg_._5

4. glycine transport in/out via proton symport (rxn05582_c), EC 2.A.3.1.-
   Glycine [extracellular] + H+ [extracellular] <=> Glycine [cytosol] + H+ [cytosol]
   Genes: 1598_._299_._peg_._557 or 1598_._299_._peg_._882

5. oligopeptide-transporting ATPase (rxn05542_c), EC 3.6.3.23, 3.A.1.5.-
   H2O [cytosol] + ATP [cytosol] + L-alanylglycine [extracellular] => ADP [cytosol] + Phosphate [cytosol] + H+ [cytosol] + L-alanylglycine [cytosol]
   Genes: 1598_._299_._peg_._1529 or 1598_._299_._peg_._1527 or 1598_._299_._peg_._1528 or 1598_._299_._peg_._1897

6. Dipeptide transport via ABC system (ala-thr) (rxn05545_c), EC 3.A.1.5.-
   H2O [cytosol] + ATP [cytosol] + ala-L-Thr-L [extracellular] => ADP [cytosol] + Phosphate [cytosol] + H+ [cytosol] + ala-L-Thr-L [cytosol]
   Genes: 1598_._299_._peg_._1529 or 1598_._299_._peg_._1527 or 1598_._299_._peg_._1528 or 1598_._299_._peg_._1897

7. Dipeptide transport via ABC system (ala-glu) (rxn05541_c), EC 3.A.1.5.-
   H2O [cytosol] + ATP [cytosol] + ala-L-glu-L [extracellular] => ADP [cytosol] + Phosphate [cytosol] + H+ [cytosol] + ala-L-glu-L [cytosol]
   Genes: 1598_._299_._peg_._1529 or 1598_._299_._peg_._1527 or 1598_._299_._peg_._1528 or 1598_._299_._peg_._1897

8. salicin transport via PEP:Pyr PTS (rxn05647_c)
   Phosphoenolpyruvate [cytosol] + Salicin [extracellular] <=> Pyruvate [cytosol] + Salicin-6P [cytosol]
   Genes: 1598_._299_._peg_._1427 or 1598_._299_._peg_._858

9. D-glucosamine transport via PEP:Pyr PTS (rxn05569_c)
   Phosphoenolpyruvate [cytosol] + GLUM [extracellular] <=> Pyruvate [cytosol] + D-Glucosamine phosphate [cytosol]
   Genes: 1598_._299_._peg_._1427 or 1598_._299_._peg_._858

10. D-fructose transport via PEP:Pyr PTS (rxn05560_c)
   Phosphoenolpyruvate [cytosol] + D-Fructose [extracellular] <=> Pyruvate [cytosol] + D-fructose-1-phosphate [cytosol]
   Genes: 1598_._299_._peg_._1427 or 1598_._299_._peg_._858

11. mannitol transport via PEP:Pyr PTS (rxn05617_c)
   Phosphoenolpyruvate [cytosol] + D-Mannitol [extracellular] <=> Pyruvate [cytosol] + D-mannitol-1-phosphate [cytosol]
   Genes: 1598_._299_._peg_._1427 or 1598_._299_._peg_._858

12. maltose transport via PEP:Pyr PTS (rxn05607_c)
   Phosphoenolpyruvate [cytosol] + Maltose [extracellular] <=> Pyruvate [cytosol] + maltose-6-phosphate [cytosol]
   Genes: 1598_._299_._peg_._1427 or 1598_._299_._peg_._858

13. sucrose transport via PEP:Pyr PTS (rxn05655_c)
   Phosphoenolpyruvate [cytosol] + Sucrose [extracellular] <=> Pyruvate [cytosol] + 6-Phosphosucrose [cytosol]
   Genes: 1598_._299_._peg_._1427 or 1598_._299_._peg_._858

14. Galactitol transport via PEP:Pyr PTS (rxn05567_c)
   Phosphoenolpyruvate [cytosol] + Dulcose [extracellular] <=> Pyruvate [cytosol] + Galactitol 1-phosphate [cytosol]
   Genes: (1598_._299_._peg_._1427 or 1598_._299_._peg_._858) and 1598_._299_._peg_._40

15. N-Acetyl-D-glucosamine transport via PEP:Pyr PTS (rxn05485_c)
   Phosphoenolpyruvate [cytosol] + N-Acetyl-D-glucosamine [extracellular] <=> Pyruvate [cytosol] + N-Acetyl-D-glucosamine 6-phosphate [cytosol]
   Genes: 1598_._299_._peg_._1427 or 1598_._299_._peg_._858

16. arbutin transport via PEP:Pyr PTS (rxn05501_c)
   Phosphoenolpyruvate [cytosol] + Ursin [extracellular] <=> Pyruvate [cytosol] + Arbutin-6P [cytosol]
   Genes: 1598_._299_._peg_._1427 or 1598_._299_._peg_._858

17. D-sorbitol transport via PEP:Pyr PTS (rxn10184_c)
   Phosphoenolpyruvate [cytosol] + Sorbitol [extracellular] <=> Pyruvate [cytosol] + Sorbitol 6-phosphate [cytosol]
   Genes: 1598_._299_._peg_._1427 or 1598_._299_._peg_._858

18. D-mannose transport via PEP:Pyr PTS (rxn05610_c)
   Phosphoenolpyruvate [cytosol] + D-Mannose [extracellular] <=> Pyruvate [cytosol] + D-mannose-6-phosphate [cytosol]
   Genes: 1598_._299_._peg_._1427 or 1598_._299_._peg_._858

19. D-glucose transport via PEP:Pyr PTS (rxn05226_c)
   D-Glucose [extracellular] + Phosphoenolpyruvate [cytosol] <=> Pyruvate [cytosol] + D-glucose-6-phosphate [cytosol]
   Genes: 1598_._299_._peg_._1427 or 1598_._299_._peg_._858

20. trehalose transport via PEP:Pyr PTS (rxn02005_c)
   Phosphoenolpyruvate [cytosol] + TRHL [extracellular] <=> Pyruvate [cytosol] + Trehalose 6-phosphate [cytosol]
   Genes: 1598_._299_._peg_._1427 or 1598_._299_._peg_._858

21. cellobiose transport via PEP:Pyr PTS (rxn05518_c)
   Phosphoenolpyruvate [cytosol] + CELB [extracellular] <=> Pyruvate [cytosol] + cellobiose 6-phoshate [cytosol]
   Genes: 1598_._299_._peg_._1472

22. Cadmium-translocating P-type ATPase (rxn05516_c), EC 3.6.3.3, 3.6.3.46, 3.A.3.-.-
   H2O [cytosol] + ATP [cytosol] + Cd2+ [cytosol] => ADP [cytosol] + Phosphate [cytosol] + H+ [cytosol] + Cd2+ [extracellular]
   Genes: 1598_._299_._peg_._1083 or 1598_._299_._peg_._1231 or 1598_._299_._peg_._1809 or 1598_._299_._peg_._204 or 1598_._299_._peg_._5

23. H2Ot5 (rxn05319_c)
   H2O [cytosol] => H2O [extracellular]

24. Na+/glutamate symport (rxn05298_c)
   L-Glutamate [extracellular] + Na+ [extracellular] <=> L-Glutamate [cytosol] + Na+ [cytosol]
   Genes: 1598_._299_._peg_._1936

25. glycerol-3-phosphate transport in via proton symport (rxn05578_c)
   H+ [extracellular] + Glycerol-3-phosphate [extracellular] <=> H+ [cytosol] + Glycerol-3-phosphate [cytosol]
   Genes: 1598_._299_._peg_._434

26. L-arabinose transport via proton symport (rxn05500_c)
   H+ [extracellular] + L-Arabinose [extracellular] <=> H+ [cytosol] + L-Arabinose [cytosol]
   Genes: 1598_._299_._peg_._1215

27. oligopeptide-transporting ATPase (rxn05539_c), EC 3.6.3.23, 3.A.1.5.-
   H2O [cytosol] + ATP [cytosol] + Cys-Gly [extracellular] => ADP [cytosol] + Phosphate [cytosol] + H+ [cytosol] + Cys-Gly [cytosol]
   Genes: 1598_._299_._peg_._1529 or 1598_._299_._peg_._1527 or 1598_._299_._peg_._1528 or 1598_._299_._peg_._1897

28. D-gluconate transport via proton symport, reversible (rxn05571_c)
   H+ [extracellular] + GLCN [extracellular] <=> H+ [cytosol] + GLCN [cytosol]
   Genes: 1598_._299_._peg_._1404 or 1598_._299_._peg_._1405 or 1598_._299_._peg_._1406

29. Ammonia transport via diffusion (rxn05466_c)
   NH3 [extracellular] <=> NH3 [cytosol]
   Genes: 1598_._299_._peg_._227

30. arginine/ornithine antiporter (rxn10131_c)
   L-Arginine [extracellular] + Ornithine [cytosol] <=> L-Arginine [cytosol] + Ornithine [extracellular]
   Genes: 1598_._299_._peg_._1069 or 1598_._299_._peg_._1070 or 1598_._299_._peg_._1676 or 1598_._299_._peg_._255 or 1598_._299_._peg_._335 or 1598_._299_._peg_._744 or 1598_._299_._peg_._745

31. iron (II) transport via ABC system (rxn05555_c)
   H2O [cytosol] + ATP [cytosol] + Fe2+ [extracellular] => ADP [cytosol] + Phosphate [cytosol] + H+ [cytosol] + Fe2+ [cytosol]
   Genes: 1598_._299_._peg_._1175

32. oligopeptide-transporting ATPase (rxn05535_c), EC 3.6.3.23, 3.A.1.5.-
   H2O [cytosol] + ATP [cytosol] + Gly-Met [extracellular] => ADP [cytosol] + Phosphate [cytosol] + H+ [cytosol] + Gly-Met [cytosol]
   Genes: 1598_._299_._peg_._1529 or 1598_._299_._peg_._1527 or 1598_._299_._peg_._1528 or 1598_._299_._peg_._1897

33. phosphate-transporting ATPase (rxn05145_c), EC 3.6.3.27, 3.A.1.7.-, 7.3.2.1
   H2O [cytosol] + ATP [cytosol] + Phosphate [extracellular] <=> ADP [cytosol] + 2 Phosphate [cytosol] + H+ [cytosol]
   Genes: 1598_._299_._peg_._1089 and 1598_._299_._peg_._1090 and 1598_._299_._peg_._1091 and 1598_._299_._peg_._1092

34. nonpolar-amino-acid-transporting ATPase (rxn05219_c), EC 3.6.3.22
   H2O [cytosol] + ATP [cytosol] + L-Methionine [extracellular] => ADP [cytosol] + Phosphate [cytosol] + L-Methionine [cytosol] + H+ [cytosol]
   Genes: (1598_._299_._peg_._1043 or 1598_._299_._peg_._1217 or 1598_._299_._peg_._1706) and 1598_._299_._peg_._1219

35. cytochrome oxidase bo3 (ubiquinol-8: 2.5 protons) (rxn10113_c)
   0.5 O2 [cytosol] + 2.5 H+ [cytosol] + Ubiquinol-8 [cytosol] => H2O [cytosol] + 2.5 H+ [extracellular] + Ubiquinone-8 [cytosol]
   Genes: 1598_._299_._peg_._940 and 1598_._299_._peg_._941

36. zinc transport via ABC system (rxn05150_c), EC 3.A.1.15.-, 7.2.2.s
   H2O [cytosol] + ATP [cytosol] + Zn2+ [extracellular] => ADP [cytosol] + Phosphate [cytosol] + Zn2+ [cytosol] + H+ [cytosol]
   Genes: 1598_._299_._peg_._1458

37. oligopeptide-transporting ATPase (rxn05533_c), EC 3.6.3.23, 3.A.1.5.-
   H2O [cytosol] + ATP [cytosol] + ala-L-asp-L [extracellular] => ADP [cytosol] + Phosphate [cytosol] + H+ [cytosol] + ala-L-asp-L [cytosol]
   Genes: 1598_._299_._peg_._1529 or 1598_._299_._peg_._1527 or 1598_._299_._peg_._1528 or 1598_._299_._peg_._1897

38. NADH dehydrogenase (demethylmenaquinone-8 & 2.8 protons) (rxn10124_c), EC 1.6.5.3
   NADH [cytosol] + 3.8 H+ [cytosol] + 2-Demethylmenaquinone 8 [cytosol] <=> NAD [cytosol] + 2.8 H+ [extracellular] + 2-Demethylmenaquinol 8 [cytosol]
   Genes: 1598_._299_._peg_._1300 or 1598_._299_._peg_._1302

39. Gly-Phe ABC transporters (rxn12850_c), EC 3.A.1.5.-
   H2O [cytosol] + ATP [cytosol] + Gly-Phe [extracellular] => ADP [cytosol] + Phosphate [cytosol] + H+ [cytosol] + Gly-Phe [cytosol]
   Genes: 1598_._299_._peg_._1529 or 1598_._299_._peg_._1527 or 1598_._299_._peg_._1528 or 1598_._299_._peg_._1897

40. D-serine transport via proton symport (rxn05649_c), EC 2.A.3.1.-
   H+ [extracellular] + D-Serine [extracellular] <=> H+ [cytosol] + D-Serine [cytosol]
   Genes: 1598_._299_._peg_._557 or 1598_._299_._peg_._882

41. SERt2 (rxn05307_c), EC 2.A.42.-.-
   L-Serine [extracellular] + H+ [extracellular] <=> L-Serine [cytosol] + H+ [cytosol]
   Genes: 1598_._299_._peg_._557 or 1598_._299_._peg_._882

42. D-xylose transport in via proton symport (rxn05671_c)
   H+ [extracellular] + Xylose [extracellular] <=> H+ [cytosol] + Xylose [cytosol]
   Genes: 1598_._299_._peg_._1215 or 1598_._299_._peg_._501

43. D-methionine transport via ABC system (rxn05183_c), EC 7.4.2.j
   H2O [cytosol] + ATP [cytosol] + D-Methionine [extracellular] => ADP [cytosol] + Phosphate [cytosol] + H+ [cytosol] + D-Methionine [cytosol]
   Genes: (1598_._299_._peg_._1043 or 1598_._299_._peg_._1217 or 1598_._299_._peg_._1706) and 1598_._299_._peg_._1219

44. Gly-Cys ABC transporters (rxn12848_c), EC 3.A.1.5.-
   H2O [cytosol] + ATP [cytosol] + Gly-Cys [extracellular] => ADP [cytosol] + Phosphate [cytosol] + H+ [cytosol] + Gly-Cys [cytosol]
   Genes: 1598_._299_._peg_._1529 or 1598_._299_._peg_._1527 or 1598_._299_._peg_._1528 or 1598_._299_._peg_._1897

45. Xanthine ion-coupled transport (rxn05202_c), EC 2.A.40.-.-
   H+ [extracellular] + XAN [extracellular] <=> H+ [cytosol] + XAN [cytosol]
   Genes: 1598_._299_._peg_._742

46. NADH dehydrogenase (ubiquinone-8 & 3.5 protons) (rxn10122_c), EC 1.6.5.3
   NADH [cytosol] + 4.5 H+ [cytosol] + Ubiquinone-8 [cytosol] <=> NAD [cytosol] + 3.5 H+ [extracellular] + Ubiquinol-8 [cytosol]
   Genes: (1598_._299_._peg_._1300 or 1598_._299_._peg_._1302) or 1598_._299_._peg_._680

47. oligopeptide-transporting ATPase (rxn05547_c), EC 3.6.3.23, 3.A.1.5.-
   H2O [cytosol] + ATP [cytosol] + Gly-Gln [extracellular] => ADP [cytosol] + Phosphate [cytosol] + H+ [cytosol] + Gly-Gln [cytosol]
   Genes: 1598_._299_._peg_._1529 or 1598_._299_._peg_._1527 or 1598_._299_._peg_._1528 or 1598_._299_._peg_._1897

48. riboflavin transport in via proton symport (rxn05645_c)
   H+ [extracellular] + Riboflavin [extracellular] <=> H+ [cytosol] + Riboflavin [cytosol]
   Genes: 1598_._299_._peg_._1861

49. D-alanine transport via proton symport (rxn05494_c), EC 2.A.3.1.-
   H+ [extracellular] + D-Alanine [extracellular] <=> H+ [cytosol] + D-Alanine [cytosol]
   Genes: (1598_._299_._peg_._557 or 1598_._299_._peg_._882) or (1598_._299_._peg_._557 or 1598_._299_._peg_._882)

50. D-galactose transport in via proton symport (rxn05566_c)
   H+ [extracellular] + Galactose [extracellular] <=> H+ [cytosol] + Galactose [cytosol]
   Genes: 1598_._299_._peg_._1215 or 1598_._299_._peg_._175

51. Na+/malate symporter (rxn05207_c)
   L-Malate [extracellular] + Na+ [extracellular] <=> L-Malate [cytosol] + Na+ [cytosol]
   Genes: 1598_._299_._peg_._1658

52. Maltose permease MAL31 (rxn05605_c), EC 2.A.56.-.-
   H+ [extracellular] + L-Malate [extracellular] <=> H+ [cytosol] + L-Malate [cytosol]
   Genes: 1598_._299_._peg_._1658

53. L-lysine reversible transport via proton symport (rxn09674_c)
   L-Lysine [extracellular] + H+ [extracellular] <=> L-Lysine [cytosol] + H+ [cytosol]
   Genes: 1598_._299_._peg_._1629

54. Gly-Try ABC transporters (rxn12851_c), EC 3.A.1.5.-
   H2O [cytosol] + ATP [cytosol] + Gly-Tyr [extracellular] => ADP [cytosol] + Phosphate [cytosol] + H+ [cytosol] + Gly-Tyr [cytosol]
   Genes: 1598_._299_._peg_._1529 or 1598_._299_._peg_._1527 or 1598_._299_._peg_._1528 or 1598_._299_._peg_._1897

55. ATP phosphohydrolase (ferric-ion-transporting) (rxn05195_c), EC 3.6.3.30, 7.2.2.e
   H2O [cytosol] + ATP [cytosol] + fe3 [extracellular] => ADP [cytosol] + Phosphate [cytosol] + H+ [cytosol] + fe3 [cytosol]

56. Proton sodium antiport (rxn05209_c)
   H+ [cytosol] + Na+ [extracellular] <=> H+ [extracellular] + Na+ [cytosol]
   Genes: 1598_._299_._peg_._60 or 1598_._299_._peg_._46 or (1598_._299_._peg_._1135 and 1598_._299_._peg_._46)

57. manganese transport in via proton symport (rxn05618_c), EC 2.A.55.-.-
   Mn2+ [extracellular] + H+ [extracellular] => Mn2+ [cytosol] + H+ [cytosol]
   Genes: 1598_._299_._peg_._1103 or 1598_._299_._peg_._1539

58. cobalt transport in/out via permease (no H+) (rxn10474_c)
   Co2+ [cytosol] <=> Co2+ [extracellular]
   Genes: 1598_._299_._peg_._739

59. Nitrate reductase (Ubiquinol-8) (rxn10120_c), EC 1.7.99.4
   2 H+ [cytosol] + Nitrate [cytosol] + Ubiquinol-8 [cytosol] => H2O [cytosol] + 2 H+ [extracellular] + Nitrite [cytosol] + Ubiquinone-8 [cytosol]
   Genes: 1598_._299_._peg_._786 and 1598_._299_._peg_._787 and 1598_._299_._peg_._788 and 1598_._299_._peg_._789

60. Nitrate reductase (Menaquinol-8) (rxn10121_c)
   2 H+ [cytosol] + Nitrate [cytosol] + Menaquinol 8 [cytosol] <=> H2O [cytosol] + 2 H+ [extracellular] + Nitrite [cytosol] + Menaquinone 8 [cytosol]
   Genes: 1598_._299_._peg_._786 and 1598_._299_._peg_._787 and 1598_._299_._peg_._788 and 1598_._299_._peg_._789

61. NADH dehydrogenase (menaquinone-8 & 2 protons) (rxn10123_c), EC 1.6.5.3
   NADH [cytosol] + 3 H+ [cytosol] + Menaquinone 8 [cytosol] => NAD [cytosol] + 2 H+ [extracellular] + Menaquinol 8 [cytosol]
   Genes: 1598_._299_._peg_._1300 or 1598_._299_._peg_._1302

62. cytochrome oxidase bd (menaquinol-8: 2 protons) (rxn10806_c)
   0.5 O2 [cytosol] + 2 H+ [cytosol] + Menaquinol 8 [cytosol] => H2O [cytosol] + 2 H+ [extracellular] + Menaquinone 8 [cytosol]
   Genes: 1598_._299_._peg_._941 or 1598_._299_._peg_._940

63. L-methionine S-oxide transport via ABC system (rxn05613_c)
   H2O [cytosol] + ATP [cytosol] + L-Methionine S-oxide [extracellular] => ADP [cytosol] + Phosphate [cytosol] + H+ [cytosol] + L-Methionine S-oxide [cytosol]
   Genes: (1598_._299_._peg_._1043 or 1598_._299_._peg_._1217 or 1598_._299_._peg_._1706) and 1598_._299_._peg_._1219

64. chlorideion transport out via diffusion (rxn10473_c)
   Cl- [cytosol] <=> Cl- [extracellular]
   Genes: 1598_._299_._peg_._1567

65. Transport of a-ketoglutarate, extracellular (rxn05493_c), EC 2.A.1.6.-
   2-Oxoglutarate [extracellular] + H+ [extracellular] <=> 2-Oxoglutarate [cytosol] + H+ [cytosol]
   Genes: 1598_._299_._peg_._1658

66. Mercury (Hg+2) ABC transporter (rxn10343_c)
   H2O [cytosol] + ATP [cytosol] + Hg2+ [cytosol] => ADP [cytosol] + Phosphate [cytosol] + H+ [cytosol] + Hg2+ [extracellular]
   Genes: 1598_._299_._peg_._1083 or 1598_._299_._peg_._1231 or 1598_._299_._peg_._1809 or 1598_._299_._peg_._204 or 1598_._299_._peg_._5

67. oligopeptide-transporting ATPase (rxn05544_c), EC 3.6.3.23, 3.A.1.5.-
   H2O [cytosol] + ATP [cytosol] + Ala-Leu [extracellular] => ADP [cytosol] + Phosphate [cytosol] + H+ [cytosol] + Ala-Leu [cytosol]
   Genes: 1598_._299_._peg_._1529 or 1598_._299_._peg_._1527 or 1598_._299_._peg_._1528 or 1598_._299_._peg_._1897

68. oligopeptide-transporting ATPase (rxn05537_c), EC 3.6.3.23
   H2O [cytosol] + ATP [cytosol] + gly-asp-L [extracellular] => ADP [cytosol] + Phosphate [cytosol] + H+ [cytosol] + gly-asp-L [cytosol]
   Genes: 1598_._299_._peg_._1529 or 1598_._299_._peg_._1527 or 1598_._299_._peg_._1528 or 1598_._299_._peg_._1897

69. Hypoxanthine ion-coupled transport (rxn05201_c)
   H+ [extracellular] + HYXN [extracellular] <=> H+ [cytosol] + HYXN [cytosol]
   Genes: 1598_._299_._peg_._1198

70. Dipeptide transport via ABC system (gly-pro-L) (rxn05538_c), EC 3.A.1.5.-
   H2O [cytosol] + ATP [cytosol] + gly-pro-L [extracellular] => ADP [cytosol] + Phosphate [cytosol] + H+ [cytosol] + gly-pro-L [cytosol]
   Genes: 1598_._299_._peg_._1529 or 1598_._299_._peg_._1527 or 1598_._299_._peg_._1528 or 1598_._299_._peg_._1897

71. Gly-Leu ABC transporters (rxn12849_c), EC 3.A.1.5.-
   H2O [cytosol] + ATP [cytosol] + Gly-Leu [extracellular] => ADP [cytosol] + Phosphate [cytosol] + H+ [cytosol] + Gly-Leu [cytosol]
   Genes: 1598_._299_._peg_._1529 or 1598_._299_._peg_._1527 or 1598_._299_._peg_._1528 or 1598_._299_._peg_._1897

72. Biotin ABC transporter (rxn05223_c)
   H2O [cytosol] + ATP [cytosol] + BIOT [extracellular] => ADP [cytosol] + Phosphate [cytosol] + H+ [cytosol] + BIOT [cytosol]
   Genes: 1598_._299_._peg_._1837

73. O2 transport via diffusion (rxn05468_c)
   O2 [extracellular] <=> O2 [cytosol]

74. Dipeptide transport via ABC system (gly-glu) (rxn05534_c)
   H2O [cytosol] + ATP [cytosol] + gly-glu-L [extracellular] => ADP [cytosol] + Phosphate [cytosol] + H+ [cytosol] + gly-glu-L [cytosol]
   Genes: 1598_._299_._peg_._1529 or 1598_._299_._peg_._1527 or 1598_._299_._peg_._1528 or 1598_._299_._peg_._1897

75. oligopeptide-transporting ATPase (rxn05540_c), EC 3.6.3.23, 3.A.1.5.-
   H2O [cytosol] + ATP [cytosol] + Ala-Gln [extracellular] => ADP [cytosol] + Phosphate [cytosol] + H+ [cytosol] + Ala-Gln [cytosol]
   Genes: 1598_._299_._peg_._1529 or 1598_._299_._peg_._1527 or 1598_._299_._peg_._1528 or 1598_._299_._peg_._1897

76. Uracil permease (rxn05197_c), EC 2.A.40.-.-
   H+ [extracellular] + Uracil [extracellular] <=> H+ [cytosol] + Uracil [cytosol]
   Genes: 1598_._299_._peg_._861

77. ATP phosphohydrolase (polar-amino-acid-importing) (rxn05155_c), EC 3.6.3.21, 7.4.2.1
   H2O [cytosol] + ATP [cytosol] + L-Glutamine [extracellular] => ADP [cytosol] + Phosphate [cytosol] + L-Glutamine [cytosol] + H+ [cytosol]
   Genes: 1598_._299_._peg_._1640

78. Dipeptide transport via ABC system (met-ala) (rxn05536_c), EC 3.A.1.5.-
   H2O [cytosol] + ATP [cytosol] + met-L-ala-L [extracellular] => ADP [cytosol] + Phosphate [cytosol] + H+ [cytosol] + met-L-ala-L [cytosol]
   Genes: 1598_._299_._peg_._1529 or 1598_._299_._peg_._1527 or 1598_._299_._peg_._1528 or 1598_._299_._peg_._1897

79. Dipeptide transport via ABC system (gly-asn) (rxn05546_c), EC 3.A.1.5.-
   H2O [cytosol] + ATP [cytosol] + gly-asn-L [extracellular] => ADP [cytosol] + Phosphate [cytosol] + H+ [cytosol] + gly-asn-L [cytosol]
   Genes: 1598_._299_._peg_._1529 or 1598_._299_._peg_._1527 or 1598_._299_._peg_._1528 or 1598_._299_._peg_._1897

80. Potassium uptake (rxn05206_c), EC 1.A.1.-.-
   K+ [extracellular] <=> K+ [cytosol]
   Genes: 1598_._299_._peg_._363

81. oligopeptide-transporting ATPase (rxn05543_c), EC 3.6.3.23, 3.A.1.5.-
   H2O [cytosol] + ATP [cytosol] + Ala-His [extracellular] => ADP [cytosol] + Phosphate [cytosol] + H+ [cytosol] + Ala-His [cytosol]
   Genes: 1598_._299_._peg_._1529 or 1598_._299_._peg_._1527 or 1598_._299_._peg_._1528 or 1598_._299_._peg_._1897

82. thiamine transport via ABC system (rxn05177_c), EC 7.6.2.p
   H2O [cytosol] + ATP [cytosol] + Thiamin [extracellular] => ADP [cytosol] + Phosphate [cytosol] + H+ [cytosol] + Thiamin [cytosol]
   Genes: 1598_._299_._peg_._48 and 1598_._299_._peg_._49

83. CO2 transporter via diffusion (rxn05467_c)
   CO2 [extracellular] <=> CO2 [cytosol]

84. folate transport via proton simport (rxn05255_c)
   H+ [extracellular] + Folate [extracellular] => H+ [cytosol] + Folate [cytosol]

85. spermidine transport via ABC system (rxn05175_c), EC 3.6.3.31
   H2O [cytosol] + ATP [cytosol] + Spermidine [extracellular] => ADP [cytosol] + Phosphate [cytosol] + H+ [cytosol] + Spermidine [cytosol]

86. Heme transport via ABC system (rxn05148_c)
   H2O [cytosol] + ATP [cytosol] + Heme [extracellular] => ADP [cytosol] + Phosphate [cytosol] + Heme [cytosol] + H+ [cytosol]

87. 4-Hydroxybenzoate transport via proton symport (rxn12549_c)
   H+ [extracellular] + 4-Hydroxybenzoate [extracellular] => H+ [cytosol] + 4-Hydroxybenzoate [cytosol]

88. L-valine transport in via proton symport (rxn05669_c)
   H+ [extracellular] + L-Valine [extracellular] => H+ [cytosol] + L-Valine [cytosol]

89. Guanosine ion-coupled transport (rxn05204_c)
   H+ [extracellular] + Guanosine [extracellular] => H+ [cytosol] + Guanosine [cytosol]

90. L-tryptophan transport in via proton symport (rxn05663_c), EC 2.A.3.1.-
   L-Tryptophan [extracellular] + H+ [extracellular] => L-Tryptophan [cytosol] + H+ [cytosol]

91. NADP transporter (rxn13360_c)
   NADP [extracellular] => NADP [cytosol]

92. Dephospho-CoA transporter (rxn13781_c)
   2 H+ [extracellular] + Dephospho-CoA [extracellular] => 2 H+ [cytosol] + Dephospho-CoA [cytosol]

93. Branched chain amino acid:H+ symporter (Isoleucine) (rxn05244_c)
   H+ [extracellular] + L-Isoleucine [extracellular] => H+ [cytosol] + L-Isoleucine [cytosol]

94. Octadecanoate transport via proton symport (rxn10161_c)
   H+ [extracellular] + ocdca [extracellular] => H+ [cytosol] + ocdca [cytosol]

95. calcium transport in/out via proton antiporter (rxn05514_c), EC 2.A.19.-.-
   Ca2+ [extracellular] + H+ [cytosol] => Ca2+ [cytosol] + H+ [extracellular]

96. CoA transporter (rxn10832_c)
   CoA [extracellular] => CoA [cytosol]

97. sulfate transport in via proton symport (rxn05651_c), EC 2.A.53.-.-
   Sulfate [extracellular] + H+ [extracellular] => Sulfate [cytosol] + H+ [cytosol]

98. Menaquinone transport (rxn12664_c)
   Menaquinone 7 [extracellular] => Menaquinone 7 [cytosol]

99. Copper transport via ABC system (rxn10481_c)
   H2O [cytosol] + ATP [cytosol] + Cu2+ [extracellular] => ADP [cytosol] + Phosphate [cytosol] + Cu2+ [cytosol] + H+ [cytosol]
   Genes: 1598_._299_._peg_._1083 or 1598_._299_._peg_._1231 or 1598_._299_._peg_._1809 or 1598_._299_._peg_._204 or 1598_._299_._peg_._5

100. Copper-transporting ATPase (rxn05528_c), EC 3.6.3.-, 3.6.3.4, 3.A.3.-.-
   H2O [cytosol] + ATP [cytosol] + Cu2+ [cytosol] => ADP [cytosol] + Phosphate [cytosol] + Cu2+ [extracellular] + H+ [cytosol]
   Genes: 1598_._299_._peg_._1083 or 1598_._299_._peg_._1231 or 1598_._299_._peg_._1809 or 1598_._299_._peg_._204 or 1598_._299_._peg_._5

101. Mg2+-importing ATPase (rxn10571_c), EC 3.6.3.2, 7.2.2.m
   H2O [cytosol] + ATP [cytosol] + Mg [extracellular] => ADP [cytosol] + Phosphate [cytosol] + H+ [cytosol] + Mg [cytosol]

102. magnesium transport in/out via permease (no H+) (rxn05616_c), EC 1.A.35.-.-
   Mg [cytosol] <=> Mg [extracellular]
   Genes: 1598_._299_._peg_._739

Genes: 1598_._299_._peg_._941, 1598_._299_._peg_._1043, 1598_._299_._peg_._1217, 1598_._299_._peg_._1706, 1598_._299_._peg_._1219, 1598_._299_._peg_._1083, 1598_._299_._peg_._1231, 1598_._299_._peg_._1809, 1598_._299_._peg_._204, 1598_._299_._peg_._5, 1598_._299_._peg_._557, 1598_._299_._peg_._882, 1598_._299_._peg_._1529, 1598_._299_._peg_._1527, 1598_._299_._peg_._1528, 1598_._299_._peg_._1897, 1598_._299_._peg_._1427, 1598_._299_._peg_._858, 1598_._299_._peg_._1936, 1598_._299_._peg_._434, 1598_._299_._peg_._1215, 1598_._299_._peg_._1404, 1598_._299_._peg_._1405, 1598_._299_._peg_._1406, 1598_._299_._peg_._227, 1598_._299_._peg_._1069, 1598_._299_._peg_._1070, 1598_._299_._peg_._1676, 1598_._299_._peg_._255, 1598_._299_._peg_._335, 1598_._299_._peg_._744, 1598_._299_._peg_._745, 1598_._299_._peg_._1175, 1598_._299_._peg_._1089, 1598_._299_._peg_._1090, 1598_._299_._peg_._1091, 1598_._299_._peg_._1092, 1598_._299_._peg_._940, 1598_._299_._peg_._1458, 1598_._299_._peg_._1300, 1598_._299_._peg_._1302, 1598_._299_._peg_._40, 1598_._299_._peg_._501, 1598_._299_._peg_._742, 1598_._299_._peg_._680, 1598_._299_._peg_._1861, 1598_._299_._peg_._175, 1598_._299_._peg_._1658, 1598_._299_._peg_._1629, 1598_._299_._peg_._60, 1598_._299_._peg_._46, 1598_._299_._peg_._1135, 1598_._299_._peg_._786, 1598_._299_._peg_._787, 1598_._299_._peg_._788, 1598_._299_._peg_._789, 1598_._299_._peg_._1103, 1598_._299_._peg_._1539, 1598_._299_._peg_._739, 1598_._299_._peg_._1567, 1598_._299_._peg_._1198, 1598_._299_._peg_._1837, 1598_._299_._peg_._861, 1598_._299_._peg_._1640, 1598_._299_._peg_._363, 1598_._299_._peg_._48, 1598_._299_._peg_._49, 1598_._299_._peg_._1472